AUG15_reduced_model_CF_ZeLa_P8_Bio144 (LewisLabUCSD/iCHO3K): BETA-ALANINE METABOLISM
Organism: an organism or community that the file does not name
7 reactions and 17 genes.

reaction | equation | compartment | EC | gene rule | PMID
ABUTDm: Aminobutyraldehyde dehydrogenase (mitochondrial) | h2o + nicotinamide adenine dinucleotide + 4-aminobutanal => 2 proton + nicotinamide adenine dinucleotide - reduced + 4-aminobutanoate | mitochondrion | 1.2.1.-, 1.2.1.19, 1.2.1.3 | Aldh2 | -
BAMPPALDOX: beta-Aminopropion aldehyde:NAD+ oxidoreductase | h2o + nicotinamide adenine dinucleotide + beta-aminopropion aldehyde => 2 proton + nicotinamide adenine dinucleotide - reduced + beta-alanine | cytosol | - | LOC100757658 or Aldh7a1 or Aldh9a1 or Aldh1b1 or Aldh1a2 or LOC100761706 | -
CARNS1: carnosine synthase | atp c10h12n5o13p3 + beta-alanine + l-histidine => proton + phosphate + adp c10h12n5o10p2 + l-carnosine | cytosol | - | Carns1 | -
NBAHH_ir: Nalpha-(beta-alanyl)-L-histidine hydrolase IR | h2o + l-carnosine => beta-alanine + l-histidine | cytosol | - | Cndp1 or Cndp2 | -
PRPNCOAHYDm: Propenoyl-CoA hydrolase (m) | h2o + acryloyl-coa(4-) => 3-hydroxypropionyl-coa | mitochondrion | 4.2.1.116, 4.2.1.17 | Echs1 or (Hadha and Hadhb) or Auh or Ehhadh | -
r0596: 3-hydroxyisobutyryl-Coenzyme A hydrolase (mitochondrial) | h2o + 3-hydroxypropionyl-coa => coenzyme a + proton + 3-hydroxypropanoate | mitochondrion | 3.1.2.4 | Hibch | -
SPMDOX: Spermidine:(acceptor) oxidoreductase | h2o + o2 + spermidine => hydrogen peroxide + 4-aminobutanal + 1 3 diaminopropane c3h12n2 | cytosol | - | Smox | -

Genes: Aldh2, LOC100757658, Aldh7a1, Aldh9a1, Aldh1b1, Aldh1a2, LOC100761706, Carns1, Cndp1, Cndp2, Echs1, Hadha, Hadhb, Auh, Ehhadh, Smox, Hibch